One subsystem of Model Exported from COBRA Toolbox (hongzhonglu/yeast_GEM_multi_omics_analysis), a genome-scale metabolic model of Saccharomyces cerevisiae S288C: 3 reactions and 2 genes.

1. soluble fumarate reductase
   FADH2 + fumarate <=> FAD + H+ + succinate  (cytoplasm)
   Genes: FRD1 [YEL047C]
   Note: model.S(601,351) curated (PR #222)

2. fumarate reductase (FMN)
   FMNH2 + fumarate <=> FMN + H+ + succinate  (cytoplasm)
   Genes: FRD1 [YEL047C]
   Note: MetaNetX ID curated (PR #220) | alternative MetaNetX ID MNXR99636 (PR #220) | model.S(601,767) curated (PR #222)

3. succinate:NAD+ oxidoreductase
   fumarate + H+ + NADH => NAD + succinate  (cytoplasm)
   Genes: OSM1 [YJR051W]
   Note: added after new annotation (PR #142) | rxnDirection curated (PR #227)

Genes: FRD1, OSM1

Subsystem: Cellular response to anaerobic conditions